One subsystem of AGORA 1.03 Streptococcus parasanguinis ATCC 903, a genome-scale metabolic model of Streptococcus parasanguinis ATCC 903: 4 reactions and 2 genes.

1. Dimethylallyltranstransferase, EC 2.5.1.1
   Dimethylallyl diphosphate + Isopentenyl diphosphate → Geranyl diphosphate + Diphosphate  (cytosol)
   Genes: unknown gene and g.3590.peg.899 and g.3590.peg.899 and g.3590.peg.899

2. Geranyltranstransferase, EC 2.5.1.10
   Geranyl diphosphate + Isopentenyl diphosphate → Farnesyl diphosphate + Diphosphate  (cytosol)
   Genes: (g.3590.peg.899 and g.3590.peg.899 and unknown gene and g.3590.peg.899) or g.3590.peg.899

3. Farnesyltranstransferase, EC 2.5.1.29
   Farnesyl diphosphate + Isopentenyl diphosphate → 2-trans,6-trans,10-trans-geranylgeranyl diphosphate(3-) + Diphosphate  (cytosol)
   Genes: g.3590.peg.899

4. Farnesyltranstransferase (Trans, Trans, Cis-Geranylgeranyl Diphosphate-Generating), EC 2.5.1.-
   Farnesyl diphosphate + Isopentenyl diphosphate → Diphosphate + trans,trans,cis-Geranylgeranyl diphosphate  (cytosol)
   Genes: g.3590.peg.191

Subsystem: Cholesterol metabolism